Aminoacyl-tRNA biosynthesis in Pseudomonas aeruginosa PAO1
Subsystem of iPae_1146_medium (maxm4/paSAmcs), a genome-scale metabolic model of Pseudomonas aeruginosa PAO1. It holds 7 reactions and 9 genes.

1. Tyrosyl-tRNA synthetase (TYRTRS), EC 6.1.1.1
   H+ + ATP + L-Tyrosine + tRNA(Tyr) → PPi + AMP + L-Tyrosyl-tRNA(Tyr)  (cytoplasm)
   Genes: tyrS [PA4138] or tyrZ [PA0668]

2. Histidyl-tRNA synthetase (HISTRS), EC 6.1.1.21
   H+ + ATP + L-Histidine + tRNA(His) → PPi + AMP + L-Histidyl-tRNA(His)  (cytoplasm)
   Genes: PA4939 or hisS [PA3802]

3. Threonyl-tRNA synthetase (THRTRS), EC 6.1.1.3
   ATP + L-Threonine + tRNA(Thr) → PPi + AMP + L-Threonyl-tRNA(Thr)  (cytoplasm)
   Genes: thrS [PA2744]

4. Methionyl-tRNA synthetase (METTRS), EC 6.1.1.10
   H+ + ATP + L-Methionine + tRNA(Met) → PPi + AMP + L-Methionyl-tRNA  (cytoplasm)
   Genes: metG [PA3482]

5. Leucyl-tRNA synthetase (LEUTRS), EC 6.1.1.4
   H+ + ATP + L-Leucine + tRNA(Leu) → PPi + AMP + L-Leucyl-tRNA  (cytoplasm)
   Genes: leuS [PA3987]

6. Tryptophanyl-tRNA synthetase (TRPTRS), EC 6.1.1.2
   H+ + ATP + L-Tryptophan + tRNA(Trp) → PPi + AMP + L-Tryptophanyl-tRNA(Trp)  (cytoplasm)
   Genes: trpS [PA4439]

7. Arginyl-tRNA synthetase (ARGTRS), EC 6.1.1.19
   H+ + ATP + L-Arginine + tRNA(Arg) → PPi + AMP + L-Arginyl-tRNA  (cytoplasm)
   Genes: argS [PA5051]

Genes: tyrS, tyrZ, PA4939, hisS, thrS, metG, leuS, trpS, argS